Pathway: Fatty acid degradation - Granulibacter bethesdensis CGDNIH2
KEGG pathway gbh00071
Organism: Granulibacter bethesdensis CGDNIH2 (Prokaryotes > Bacteria > Alphaproteobacteria > Granulibacter)
Derived from the reference map by orthology, which does not show that the pathway is active here.
Only part of this genome's gene assignments is listed here.
Class: Metabolism > Lipid metabolism

Reactions:
- 3-Oxohexanoyl-CoA <=> Butanoyl-CoA + Acetyl-CoA. Acetyl-CoA + Butanoyl-CoA <=> CoA + 3-Oxohexanoyl-CoA (R01177, EC 2.3.1.9). Catalysed by acetyl-CoA C-acetyltransferase: GbCGDNIH2_0447.
- Acetoacetyl-CoA <=> Acetyl-CoA. 2 Acetyl-CoA <=> CoA + Acetoacetyl-CoA (R00238, EC 2.3.1.9). Catalysed by acetyl-CoA C-acetyltransferase: GbCGDNIH2_0447.
- Acyl-carrier protein + Long-chain fatty acid <=> Long-chain acyl-[acyl-carrier protein]. ATP + Long-chain fatty acid + Acyl-carrier protein <=> AMP + Diphosphate + Long-chain acyl-[acyl-carrier protein] (R01406, EC 6.2.1.20). Catalysed by acyl-[acyl-carrier-protein]-phospholipid O-acyltransferase / long-chain-fatty-acid--[acyl-carrier-protein] ligase: GbCGDNIH2_2359.
